Lactobacillus amylolyticus DSM 11664 (Tjmoutinho/Lactobacillus): Porphyrin and chlorophyll metabolism
Organism: Lactobacillus amylolyticus DSM 11664
24 reactions and 1 gene.
The model file names no subsystems; reactions are grouped by the subsystem or pathway that their identifiers have in BiGG, VMH, KEGG or MetaCyc, so a group may be only a fragment of its pathway.

1. L-Glutamate:tRNA(Glu) ligase (AMP-forming), EC 6.1.1.17, 6.1.1.24
   ATP + L-Glutamate + tRNA-Glu => PPi + AMP + H+ + L-Glutamyl-tRNA-Glu  (cytosol)
   Genes: 585524_._9_._peg_._110

2. sirohydrochlorin cobalt-lyase, EC 4.99.1.3
   2 H+ + Cobalt-precorrin 2 => Co2+ + Sirohydrochlorin  (cytosol)

3. S-Adenosyl-L-methionine:uroporphyrin-III C-methyltransferase, EC 4.99.1.4
   Sirohydrochlorin + Fe2+ => 2 H+ + Siroheme  (cytosol)

4. protoheme ferro-lyase (protoporphyrin-forming), EC 4.99.1.1
   Heme + 2 H+ => Protoporphyrin + Fe2+  (cytosol)

5. Protoporphyrinogen-IX:oxygen oxidoreductase, EC 1.3.3.4
   6 H2O + 2 Protoporphyrin => 3 O2 + 2 ProtoporphyrinogenIX  (cytosol)

6. Coproporphyrinogen:oxygen oxidoreductase(decarboxylating), EC 1.3.3.3
   2 H2O + 2 CO2 + ProtoporphyrinogenIX => O2 + 2 H+ + CoproporphyrinogenIII  (cytosol)

7. Uroporphyrinogen-III carboxy-lyase, EC 4.1.1.37
   4 CO2 + CoproporphyrinogenIII => 4 H+ + UroporphyrinogenIII  (cytosol)

8. S-Adenosyl-L-methionine:uroporphyrin-III C-methyltransferase, EC 2.1.1.107
   2 S-Adenosyl-L-methionine + UroporphyrinogenIII => 2 S-Adenosyl-homocysteine + H+ + Precorrin 2  (cytosol)

9. precorrin-3B C17-methyltransferase, EC 2.1.1.131
   S-Adenosyl-homocysteine + Cobalt-precorrin 4 => S-Adenosyl-L-methionine + Cobalt-precorrin 3  (cytosol)

10. cobalt-precorrin-4 methyltransferase, EC 2.1.1.133
   S-Adenosyl-homocysteine + H+ + Cobalt-precorrin 5 => S-Adenosyl-L-methionine + Cobalt-precorrin 4  (cytosol)

11. S-Adenosyl-L-methionine:uroporphyrin-III C-methyltransferase, EC 1.3.1.76
   NAD + Precorrin 2 => NADH + 2 H+ + Sirohydrochlorin  (cytosol)

12. precorrin-6A reductase, EC 1.3.1.54
   NADP + Cobalt-precorrin 6B => NADPH + H+ + Cobalt-precorrin 6  (cytosol)

13. Fe(II):oxygen oxidoreductase, EC 1.16.3.1
   2 H2O + 4 fe3 => O2 + 4 H+ + 4 Fe2+  (cytosol)

14. Nicotinate-nucleotide:dimethylbenzimidazole phospho-D-ribosyltransferase, EC 2.4.2.21
   Nicotinate ribonucleotide + Dimethylbenzimidazole => H+ + Niacin + alpha-Ribazole 5'-phosphate  (cytosol)

15. alpha-ribazole 5-phosphate phosphatase, EC 3.1.3.73
   H2O + alpha-Ribazole 5'-phosphate => Phosphate + alpha-Ribazole  (cytosol)

16. Adenosylcobalamin 5'-phosphate synthase, EC 2.7.8.26
   alpha-Ribazole + Adenosylcobinamide-GDP => H+ + GMP + Calomide  (cytosol)

17. cobyrinate:L-glutamine amido-ligase (ADP-forming), EC 6.3.5.11
   2 ADP + 2 Phosphate + 2 L-Glutamate + 2 H+ + Cob(II)yrinate diamide => 2 H2O + 2 ATP + 2 L-Glutamine + Cobyrinate  (cytosol)

18. precorrin-8X methylmutase, EC 5.4.1.2, 5.4.99.60
   Cobyrinate => 2 H+ + Cobalt-precorrin 8  (cytosol)

19. ATP:cobinamide Cobeta-adenosyltransferase, EC 2.5.1.17
   ATP + H+ + Cobinamide => Triphosphate + Adenosyl cobinamide  (cytosol)

20. ATP:cob(I)yrinic acid-a,c-diamide Cobeta-adenosyltransferase, EC 2.5.1.17
   Triphosphate + Adenosyl cobyrinate diamide => ATP + H+ + Cob(I)yrinate diamide  (cytosol)

21. Adenosyl cobinamide kinase, EC 2.7.1.156
   ATP + Adenosyl cobinamide => ADP + H+ + Adenosyl cobinamide phosphate  (cytosol)

22. Adenosyl cobinamide phosphate guanyltransferase, EC 2.7.7.62
   GTP + Adenosyl cobinamide phosphate => PPi + H+ + Adenosylcobinamide-GDP  (cytosol)

23. adenosylcobyric acid:(R)-1-aminopropan-2-ol ligase (ADP-forming), EC 6.3.1.10
   ADP + Phosphate + H+ + Adenosyl cobinamide => ATP + 1-Aminopropan-2-ol + Adenosylcobyric acid  (cytosol)

24. adenosylcobyric acid synthase (glutamine-hydrolysing), EC 6.3.5.10
   4 ADP + 4 Phosphate + 4 L-Glutamate + 4 H+ + Adenosylcobyric acid => 4 H2O + 4 ATP + 4 L-Glutamine + Adenosyl cobyrinate diamide  (cytosol)